glycine betaine degradation I in an organism or community that the file does not name
Subsystem of MAGs_co_12129 (ParkinsonLab/ChickenGIT_modeling), a genome-scale metabolic model of an organism or community that the file does not name. It holds 3 reactions.

reaction | equation | compartment | EC | gene rule | PMID
L-serine ammonia-lyase | L-Serine -> NH3 + Pyruvate | cytosol | 4.3.1.17, 4.2.1.13 | - | -
L-Serine hydro-lyase (deaminating) | L-Serine <-> H2O + Dehydroalanine | cytosol | 4.3.1.17, 4.2.1.13 | - | -
2-Aminoacrylate aminohydrolase | H2O + Dehydroalanine -> NH3 + Pyruvate | cytosol | 4.3.1.17, 4.2.1.13 | - | -